Path2Models BMID000000142806: Aflatoxin biosynthesis
Organism: Sinorhizobium meliloti 2011
1 reaction and 4 genes.
The model assigns no subsystems; reactions are grouped by the KEGG pathway of their KEGG reaction, so a group may be only a fragment of its pathway. Arrows are two-way because the pipeline did not curate directions.

reaction | equation | compartment | EC | gene rule | PMID
Acetyl-CoA:carbon-dioxide ligase (ADP-forming) | H(+) + malonyl-CoA(5-) + ADP + phosphate ⇌ acetyl-CoA(4-) + ATP + bicarbonate | intracellular | 6.4.1.2 | SM2011_c00690 or SM2011_c01344 or SM2011_c01345 or SM2011_c02764 | -

Genes: SM2011_c00690, SM2011_c01344, SM2011_c01345, SM2011_c02764